Citrate cycle (TCA cycle) in Lacticaseibacillus paracasei
Subsystem of Lactobacillus paracasei strain 275_LPAR (Tjmoutinho/Lactobacillus), a genome-scale metabolic model of Lacticaseibacillus paracasei. It holds 3 reactions and 2 genes.
The model file names no subsystems; reactions are grouped by the subsystem or pathway that their identifiers have in BiGG, VMH, KEGG or MetaCyc, so a group may be only a fragment of its pathway.

1. (S)-malate hydro-lyase (fumarate-forming) (rxn00799_c), EC 4.2.1.2
   L-Malate ⇌ H2O + Fumarate  (cytosol)
   Genes: 1597_._27_._peg_._2104

2. 3-Carboxy-1-hydroxypropyl-ThPP:lipoamde (rxn02376_c), EC 1.2.4.2
   Lipoamide + 3-Carboxy-1-hydroxypropyl-ThPP ⇌ TPP + S-Succinyldihydrolipoamide  (cytosol)
   Genes: 1597_._27_._peg_._3193

3. 2-Oxoglutarate:Thiamin diphosphate 2-oxidoreductase(decarboxylating (rxn00441_c), EC 1.2.4.2
   2-Oxoglutarate + TPP + H+ → CO2 + 3-Carboxy-1-hydroxypropyl-ThPP  (cytosol)
   Genes: 1597_._27_._peg_._3193